One subsystem of 2585117.3 (emmamglass/ProbioticsAndWomensHealth), a genome-scale metabolic model of Alistipes onderdonkii subsp. vulgaris: 7 reactions and 6 genes.
The model file names no subsystems; reactions are grouped by the subsystem or pathway that their identifiers have in BiGG, VMH, KEGG or MetaCyc, so a group may be only a fragment of its pathway.
Gene identifiers with a prefix, such as aok:A3BBH6_04650, appear to be sequence matches in KEGG and can belong to other species.

- 1-Alcohol + NAD <-> NADH + H+ + RCHO in the cytosol. primary_alcohol:NAD+ oxidoreductase (EC 1.1.1.1, 1.1.1.71), encoded by aok:A3BBH6_04650 or mmp:MMP0802.
- H2O + NAD + RCHO <-> Fatty acid + NADH + 2 H+ in the cytosol. Aldehyde:NAD+ oxidoreductase (EC 1.2.1.3, 1.2.1.5), encoded by sld:T261_0279.
- FAD + Butyryl-CoA <-> Crotonyl-CoA + FADH2 in the cytosol. Butanoyl-CoA:oxygen 2-oxidoreductase (EC 1.3.3.6, 1.3.8.1, 1.3.99.-), encoded by laj:A0128_11770 or ctc:CTC_01387.
- Crotonyl-CoA + H2O <-> (S)-3-Hydroxybutyryl-CoA in the cytosol. Probable Enoyl-Coa Hydratase/Isomerase (EC 4.2.1.-, 4.2.1.17, 4.2.1.55), encoded by dex:HWD60_13890.
- FADH2 + (2E)-Dodecenoyl-CoA -> Lauroyl-CoA + FAD in the cytosol. Lauroyl-CoA:(acceptor) 2,3-oxidoreductase (EC 1.3.3.6, 1.3.99.-, 1.3.99.13), encoded by laj:A0128_11770.
- FADH2 + (2E)-Octenoyl-CoA -> Octanoyl-CoA + FAD in the cytosol. Octanoyl-CoA:oxygen 2-oxidoreductase (EC 1.3.3.6, 1.3.99.-, 1.3.99.13), encoded by laj:A0128_11770.
- FADH2 + (2E)-Decenoyl-CoA -> Decanoyl-CoA + FAD in the cytosol. Decanoyl-CoA:(acceptor) 2,3-oxidoreductase (EC 1.3.3.6, 1.3.99.-, 1.3.99.13), encoded by laj:A0128_11770.

Genes: aok:A3BBH6_04650, mmp:MMP0802, sld:T261_0279, dex:HWD60_13890, laj:A0128_11770, ctc:CTC_01387

Subsystem: Fatty Acid Degradation